One subsystem of Lactobacillus_reuteri_MM2_3_ (opencobra/cobratoolbox), a genome-scale metabolic model of Limosilactobacillus reuteri MM2-3: 112 reactions and 65 genes.

1. 1,3-propanediol transporter via diffusion
   Propane-1,3-diol [extracellular space] ⇌ Propane-1,3-diol [cytosol]

2. 4-Hydroxybenzoate transport via proton symport
   H+ [extracellular space] + 4-hydroxybenzoate [extracellular space] ⇌ H+ [cytosol] + 4-hydroxybenzoate [cytosol]

3. acetaldehyde reversible transport
   acetaldehyde [extracellular space] ⇌ acetaldehyde [cytosol]

4. acetate transporter
   acetate [extracellular space] ⇌ acetate [cytosol]

5. L-alanyl-L-histidine transport via ABC system
   H2O [cytosol] + ATP [cytosol] + L-alanyl-L-histidine [extracellular space] → H+ [cytosol] + phosphate [cytosol] + ADP [cytosol] + L-alanyl-L-histidine [cytosol]

6. L-alanyl-L-threonine transport via ABC system
   H2O [cytosol] + ATP [cytosol] + L-alanyl-L-threonine [extracellular space] → H+ [cytosol] + phosphate [cytosol] + ADP [cytosol] + L-alanyl-L-threonine [cytosol]

7. L-alanine reversible transport via proton symport
   H+ [extracellular space] + L-alanine [extracellular space] ⇌ H+ [cytosol] + L-alanine [cytosol]

8. Allatoin transport in via proton symport
   H+ [extracellular space] + Allantoin [extracellular space] ⇌ H+ [cytosol] + Allantoin [cytosol]
   Genes: 585517.3.peg.1544

9. L-arabinose transport via proton symport
   H+ [extracellular space] + L-arabinose [extracellular space] ⇌ H+ [cytosol] + L-arabinose [cytosol]
   Genes: 585517.3.peg.1090

10. L-arginine transport via ABC system, EC 3.6.3.21
   H2O [cytosol] + ATP [cytosol] + L-argininium(1+) [extracellular space] → H+ [cytosol] + phosphate [cytosol] + ADP [cytosol] + L-argininium(1+) [cytosol]

11. Y+LAT2 Utilized transport
   Ornithine [cytosol] + L-argininium(1+) [extracellular space] ⇌ L-argininium(1+) [cytosol] + Ornithine [extracellular space]
   Genes: (585517.3.peg.1121 and 585517.3.peg.1122) or (585517.3.peg.289 and 585517.3.peg.290) or 585517.3.peg.582 or 585517.3.peg.741

12. arsenobetaine transport in via ABC system
   H2O [cytosol] + ATP [cytosol] + Arsenobetaine [extracellular space] → H+ [cytosol] + phosphate [cytosol] + ADP [cytosol] + Arsenobetaine [cytosol]
   Genes: 585517.3.peg.1572

13. L-asparagine reversible transport via proton symport
   H+ [extracellular space] + L-asparagine [extracellular space] ⇌ H+ [cytosol] + L-asparagine [cytosol]

14. Biotin transport via ABC system
   H2O [cytosol] + ATP [cytosol] + Biotin [extracellular space] → H+ [cytosol] + phosphate [cytosol] + ADP [cytosol] + Biotin [cytosol]
   Genes: 585517.3.peg.1373

15. calcium transport via ABC system, EC 3.6.3, 3.6.3.8
   H2O [cytosol] + ATP [cytosol] + calcium(2+) [extracellular space] → H+ [cytosol] + phosphate [cytosol] + ADP [cytosol] + calcium(2+) [cytosol]

16. cadmium transport out via ABC system, EC 3.6.3.3, 3.6.3.46
   H2O [cytosol] + ATP [cytosol] + Cadmium [cytosol] → H+ [cytosol] + phosphate [cytosol] + ADP [cytosol] + Cadmium [extracellular space]
   Genes: 585517.3.peg.626 and 585517.3.peg.627

17. cadmium transport out via antiport, reversible
   H+ [extracellular space] + Cadmium [cytosol] + potassium [extracellular space] ⇌ H+ [cytosol] + Cadmium [extracellular space] + potassium [cytosol]
   Genes: 585517.3.peg.702

18. potassium transport via uniport reversible (facilitated diffusion)
   potassium [extracellular space] ⇌ potassium [cytosol]
   Genes: 585517.3.peg.951

19. potassium proton antiporter irreversible
   H+ [extracellular space] + potassium [cytosol] → H+ [cytosol] + potassium [extracellular space]
   Genes: 585517.3.peg.20 and 585517.3.peg.21 and 585517.3.peg.753

20. Zinc transport out via antiport
   H+ [extracellular space] + potassium [extracellular space] + Zinc [cytosol] ⇌ H+ [cytosol] + potassium [cytosol] + Zinc [extracellular space]
   Genes: 585517.3.peg.702

21. zinc transport via ABC system, EC 3.6.3.5
   H2O [cytosol] + ATP [cytosol] + Zinc [extracellular space] → H+ [cytosol] + phosphate [cytosol] + ADP [cytosol] + Zinc [cytosol]
   Genes: 585517.3.peg.1604 and 585517.3.peg.1605 and 585517.3.peg.1606

22. L-cysteinylglycine transport via ABC system
   H2O [cytosol] + ATP [cytosol] + L-cysteinylglycine [extracellular space] → H+ [cytosol] + phosphate [cytosol] + ADP [cytosol] + L-cysteinylglycine [cytosol]

23. CO2 transporter via diffusion
   CO2 [extracellular space] ⇌ CO2 [cytosol]

24. cobalt transport in/out via permease (no H+)
   Co2+ [cytosol] ⇌ Co2+ [extracellular space]
   Genes: 585517.3.peg.282

25. cytosine transport in via proton symport
   H+ [extracellular space] + cytosine [extracellular space] → H+ [cytosol] + cytosine [cytosol]
   Genes: 585517.3.peg.1544

26. Crotono-betaine ABC transport
   H2O [cytosol] + ATP [cytosol] + crotonobetaine [extracellular space] → H+ [cytosol] + phosphate [cytosol] + ADP [cytosol] + crotonobetaine [cytosol]
   Genes: 585517.3.peg.1572

27. L-cysteine reversible transport via proton symport
   H+ [extracellular space] + L-cysteine [extracellular space] ⇌ H+ [cytosol] + L-cysteine [cytosol]

28. D-alanine transport via proton symport
   H+ [extracellular space] + D-alanine [extracellular space] ⇌ H+ [cytosol] + D-alanine [cytosol]
   Genes: 585517.3.peg.1672 or 585517.3.peg.1672 or 585517.3.peg.503 or 585517.3.peg.503

29. Fatty acid (dodecanoate) transport via facilitated irreversible diffusion
   laurate [extracellular space] ⇌ laurate [cytosol]

30. Dextrin uptake via ABC transporter
   H2O [cytosol] + ATP [cytosol] + Dextrin [extracellular space] → H+ [cytosol] + phosphate [cytosol] + ADP [cytosol] + Dextrin [cytosol]

31. dpcoa[c] transporter
   2 H+ [extracellular space] + Dephospho-CoA [extracellular space] ⇌ 2 H+ [cytosol] + Dephospho-CoA [cytosol]

32. Deoxyribose transport via ABC system
   H2O [cytosol] + ATP [cytosol] + 2-deoxy-D-ribose [extracellular space] → H+ [cytosol] + phosphate [cytosol] + ADP [cytosol] + 2-deoxy-D-ribose [cytosol]
   Genes: 585517.3.peg.1162

33. d_Serine transport via proton symport
   H+ [extracellular space] + D-serine [extracellular space] ⇌ H+ [cytosol] + D-serine [cytosol]
   Genes: 585517.3.peg.1672 or 585517.3.peg.503

34. D-lactate transport via proton symport
   H+ [extracellular space] + (R)-lactate [extracellular space] ⇌ H+ [cytosol] + (R)-lactate [cytosol]

35. ethanol reversible transport
   ethanol [extracellular space] ⇌ ethanol [cytosol]

36. iron (II) transport via ABC system
   H2O [cytosol] + ATP [cytosol] + Fe2+ [extracellular space] → H+ [cytosol] + phosphate [cytosol] + ADP [cytosol] + Fe2+ [cytosol]
   Genes: 585517.3.peg.803

37. iron (III) transport via ABC system, EC 3.6.3.30
   H2O [cytosol] + ATP [cytosol] + Fe3+ [extracellular space] → H+ [cytosol] + phosphate [cytosol] + ADP [cytosol] + Fe3+ [cytosol]

38. fumarate reversible transport via symport
   H+ [extracellular space] + Fumarate [extracellular space] ⇌ H+ [cytosol] + Fumarate [cytosol]

39. Galactitol transport via PEP:Pyr PTS
   Phosphoenolpyruvate [cytosol] + galactitol [extracellular space] → pyruvate [cytosol] + Galactitol 1-phosphate [cytosol]
   Genes: (585517.3.peg.1111 and 585517.3.peg.129) or (585517.3.peg.129 and 585517.3.peg.5)

40. D-galactose transport  via proton symport
   2 H+ [extracellular space] + D-Galactose [extracellular space] ⇌ 2 H+ [cytosol] + D-Galactose [cytosol]
   Genes: 585517.3.peg.1090 or 585517.3.peg.1161

41. gbbtn[c] ABC transport
   H2O [cytosol] + ATP [cytosol] + gamma-butyrobetaine [extracellular space] → H+ [cytosol] + phosphate [cytosol] + ADP [cytosol] + gamma-butyrobetaine [cytosol]
   Genes: 585517.3.peg.1572

42. D-gluconate transport via proton symport, reversible
   H+ [extracellular space] + D-gluconate [extracellular space] ⇌ H+ [cytosol] + D-gluconate [cytosol]
   Genes: 585517.3.peg.1435 or 585517.3.peg.757

43. D-glucose transport in via proton symport
   H+ [extracellular space] + D-glucose [extracellular space] → H+ [cytosol] + D-glucose [cytosol]
   Genes: 585517.3.peg.1161

44. L-glutamine transport via ABC system, EC 3.6.3.21
   H2O [cytosol] + ATP [cytosol] + L-glutamine [extracellular space] → H+ [cytosol] + phosphate [cytosol] + ADP [cytosol] + L-glutamine [cytosol]
   Genes: 585517.3.peg.502 and 585517.3.peg.707

45. L-glutamate transport via proton symport, reversible
   H+ [extracellular space] + L-glutamate(1-) [extracellular space] ⇌ H+ [cytosol] + L-glutamate(1-) [cytosol]
   Genes: 585517.3.peg.227

46. Glycine betaine transport via ABC system
   H2O [cytosol] + ATP [cytosol] + glycine betaine [extracellular space] → H+ [cytosol] + phosphate [cytosol] + ADP [cytosol] + glycine betaine [cytosol]
   Genes: 585517.3.peg.1572 and 585517.3.peg.1573

47. glycerol transport via channel
   Glycerol [cytosol] ⇌ Glycerol [extracellular space]
   Genes: 585517.3.peg.209

48. glycine reversible transport via proton symport
   H+ [extracellular space] + Glycine [extracellular space] ⇌ H+ [cytosol] + Glycine [cytosol]
   Genes: 585517.3.peg.1672 or 585517.3.peg.503

49. H2O transport via diffusion
   H2O [extracellular space] ⇌ H2O [cytosol]

50. hydrogen transport
   Hydrogen [cytosol] ⇌ Hydrogen [extracellular space]

51. fatty acid transport via diffusion
   Hexadecanoate (n-C16:0) [extracellular space] ⇌ Hexadecanoate (n-C16:0) [cytosol]

52. Mercury (Hg+2) ABC transporter
   H2O [cytosol] + ATP [cytosol] + Hg2+ [cytosol] → H+ [cytosol] + phosphate [cytosol] + ADP [cytosol] + Hg2+ [extracellular space]
   Genes: 585517.3.peg.626 and 585517.3.peg.627

53. L-histidine reversible transport via proton symport
   H+ [extracellular space] + L-histidine [extracellular space] ⇌ H+ [cytosol] + L-histidine [cytosol]

54. Hypoxanthine transport
   Hypoxanthine [extracellular space] ⇌ Hypoxanthine [cytosol]
   Genes: 585517.3.peg.998

55. L-isoleucine reversible transport via proton symport
   H+ [extracellular space] + L-isoleucine [extracellular space] ⇌ H+ [cytosol] + L-isoleucine [cytosol]
   Genes: 585517.3.peg.139 or 585517.3.peg.266

56. Indole-3-acetate transport in via proton symport reversible
   H+ [extracellular space] + indole-3-acetate [extracellular space] ⇌ H+ [cytosol] + indole-3-acetate [cytosol]

57. L-leucine reversible transport via proton symport
   H+ [extracellular space] + L-leucine [extracellular space] ⇌ H+ [cytosol] + L-leucine [cytosol]
   Genes: 585517.3.peg.139 or 585517.3.peg.266

58. L-lysine reversible transport via proton symport
   H+ [extracellular space] + L-lysinium(1+) [extracellular space] ⇌ H+ [cytosol] + L-lysinium(1+) [cytosol]
   Genes: 585517.3.peg.695

59. L-lactate reversible transport via proton symport
   H+ [extracellular space] + (S)-lactate [extracellular space] ⇌ H+ [cytosol] + (S)-lactate [cytosol]

60. maltose transport via ABC system, EC 3.6.3.19
   H2O [cytosol] + ATP [cytosol] + Maltose [extracellular space] → H+ [cytosol] + phosphate [cytosol] + ADP [cytosol] + Maltose [cytosol]

61. mannotriose transport via ABC transporter
   H2O [cytosol] + ATP [cytosol] + mannotriose (beta-1,4) [extracellular space] → H+ [cytosol] + phosphate [cytosol] + ADP [cytosol] + mannotriose (beta-1,4) [cytosol]

62. melibiose transport via ABC system (import)
   H2O [cytosol] + ATP [cytosol] + Melibiose [extracellular space] → H+ [cytosol] + phosphate [cytosol] + ADP [cytosol] + Melibiose [cytosol]

63. D-methionine transport via ABC system
   H2O [cytosol] + ATP [cytosol] + D-Methionine [extracellular space] → H+ [cytosol] + phosphate [cytosol] + ADP [cytosol] + D-Methionine [cytosol]
   Genes: 585517.3.peg.1578 and 585517.3.peg.1580 and 585517.3.peg.1772 and 585517.3.peg.47

64. L-methionine S-oxide transport via ABC system
   H2O [cytosol] + ATP [cytosol] + L-Methionine Sulfoxide [extracellular space] → H+ [cytosol] + phosphate [cytosol] + ADP [cytosol] + L-Methionine Sulfoxide [cytosol]
   Genes: 585517.3.peg.1578 and 585517.3.peg.1580 and 585517.3.peg.1772 and 585517.3.peg.47

65. L-methionine-S-oxide reductase, reversible
   Reduced thioredoxin + L-Methionine Sulfoxide ⇌ H2O + Oxidized thioredoxin + L-methionine  (cytosol)
   Genes: 585517.3.peg.1773

66. L-methionine R-oxide transport via ABC system
   H2O [cytosol] + ATP [cytosol] + L-methionine-R-sulfoxide [extracellular space] → H+ [cytosol] + phosphate [cytosol] + ADP [cytosol] + L-methionine-R-sulfoxide [cytosol]
   Genes: 585517.3.peg.1578 and 585517.3.peg.1580 and 585517.3.peg.1772 and 585517.3.peg.47

67. L-methionine transport via ABC system
   H2O [cytosol] + ATP [cytosol] + L-methionine [extracellular space] → H+ [cytosol] + phosphate [cytosol] + ADP [cytosol] + L-methionine [cytosol]
   Genes: 585517.3.peg.1578 and 585517.3.peg.1580 and 585517.3.peg.1772 and 585517.3.peg.47

68. manganese transport in via proton symport
   H+ [extracellular space] + Mn2+ [extracellular space] → H+ [cytosol] + Mn2+ [cytosol]
   Genes: 585517.3.peg.317 or 585517.3.peg.751

69. Nicotinic acid transport by proton symport reversible
   H+ [cytosol] + Nicotinate [cytosol] ⇌ H+ [extracellular space] + Nicotinate [extracellular space]

70. sodium proton antiporter (H:NA is 1:1)
   H+ [extracellular space] + Sodium [cytosol] ⇌ H+ [cytosol] + Sodium [extracellular space]
   Genes: 585517.3.peg.123 or 585517.3.peg.123

71. NH4tb
   Ammonium [extracellular space] ⇌ Ammonium [cytosol]
   Genes: 585517.3.peg.611

72. NMN permease
   NMN [extracellular space] → NMN [cytosol]

73. nitrate transport in via proton symport
   H+ [extracellular space] + Nitrate [extracellular space] → H+ [cytosol] + Nitrate [cytosol]
   Genes: 585517.3.peg.923

74. o2 transport (diffusion)
   O2 [extracellular space] ⇌ O2 [cytosol]

75. fatty acid transport via diffusion
   octadecanoate (n-C18:0) [extracellular space] ⇌ octadecanoate (n-C18:0) [cytosol]

76. Lead (Pb+2) ABC transporter
   H2O [cytosol] + ATP [cytosol] + Lead [cytosol] → H+ [cytosol] + phosphate [cytosol] + ADP [cytosol] + Lead [extracellular space]
   Genes: 585517.3.peg.626 and 585517.3.peg.627

77. L-phenylalanine reversible transport via proton symport
   H+ [extracellular space] + L-phenylalanine [extracellular space] ⇌ H+ [cytosol] + L-phenylalanine [cytosol]

78. phosphate transport via ABC system, EC 3.6.3.27
   H2O [cytosol] + ATP [cytosol] + phosphate [extracellular space] → H+ [cytosol] + 2 phosphate [cytosol] + ADP [cytosol]
   Genes: 585517.3.peg.28 and 585517.3.peg.29 and 585517.3.peg.30 and 585517.3.peg.31

79. Pantothenate transport via ECF transporter
   H2O [cytosol] + ATP [cytosol] + (R)-Pantothenate [extracellular space] → H+ [cytosol] + phosphate [cytosol] + ADP [cytosol] + (R)-Pantothenate [cytosol]

80. L-proline transport via ABC system
   H2O [cytosol] + ATP [cytosol] + L-proline [extracellular space] → H+ [cytosol] + phosphate [cytosol] + ADP [cytosol] + L-proline [cytosol]
   Genes: 585517.3.peg.1573

81. Putrescine-ABC transport, EC 3.6.3.31
   H2O [cytosol] + ATP [cytosol] + Putrescine [extracellular space] → H+ [cytosol] + phosphate [cytosol] + ADP [cytosol] + Putrescine [cytosol]
   Genes: 585517.3.peg.101 and 585517.3.peg.102 and 585517.3.peg.103 and 585517.3.peg.104

82. pyridoxine transport via diffusion
   Pyridoxine [extracellular space] ⇌ Pyridoxine [cytosol]

83. Pyridoxal transport
   Pyridoxal [extracellular space] ⇌ Pyridoxal [cytosol]

84. raffinose transport via ABC system (import)
   H2O [cytosol] + ATP [cytosol] + Raffinose [extracellular space] → H+ [cytosol] + phosphate [cytosol] + ADP [cytosol] + Raffinose [cytosol]

85. riboflavin transport in via proton symport reversible
   H+ [extracellular space] + Riboflavin [extracellular space] ⇌ H+ [cytosol] + Riboflavin [cytosol]
   Genes: 585517.3.peg.1397

86. L-serine reversible transport via proton symport
   H+ [extracellular space] + L-serine [extracellular space] ⇌ H+ [cytosol] + L-serine [cytosol]
   Genes: 585517.3.peg.1672 or 585517.3.peg.503

87. sulfate transport in via proton symport
   H+ [extracellular space] + sulfate [extracellular space] ⇌ H+ [cytosol] + sulfate [cytosol]

88. spermidine transport via ABC system, EC 3.6.3.31
   H2O [cytosol] + ATP [cytosol] + Spermidine [extracellular space] → H+ [cytosol] + phosphate [cytosol] + ADP [cytosol] + Spermidine [cytosol]
   Genes: 585517.3.peg.101 and 585517.3.peg.102 and 585517.3.peg.103 and 585517.3.peg.104

89. stachyose transport via ABC system (import)
   H2O [cytosol] + ATP [cytosol] + Stachyose [extracellular space] → H+ [cytosol] + phosphate [cytosol] + ADP [cytosol] + Stachyose [cytosol]

90. succinate transport via proton symport
   H+ [extracellular space] + Succinate [extracellular space] ⇌ H+ [cytosol] + Succinate [cytosol]

91. sucrose transport in via proton symport
   H+ [extracellular space] + Sucrose [extracellular space] → H+ [cytosol] + Sucrose [cytosol]

92. thiamine transport via ABC system
   H2O [cytosol] + ATP [cytosol] + Thiamin [extracellular space] → H+ [cytosol] + phosphate [cytosol] + ADP [cytosol] + Thiamin [cytosol]
   Genes: 585517.3.peg.120 and 585517.3.peg.121

93. Thiamine transport in via proton  antiport
   H+ [cytosol] + Thiamin [extracellular space] ⇌ H+ [extracellular space] + Thiamin [cytosol]
   Genes: 585517.3.peg.1544

94. L-threonine reversible transport via proton symport
   H+ [extracellular space] + L-threonine [extracellular space] ⇌ H+ [cytosol] + L-threonine [cytosol]

95. L-tryptophan reversible transport via proton symport
   H+ [extracellular space] + L-tryptophan [extracellular space] ⇌ H+ [cytosol] + L-tryptophan [cytosol]

96. tetradecanoate (transport)
   tetradecanoate (n-C14:0) [extracellular space] ⇌ tetradecanoate (n-C14:0) [cytosol]

97. L-tyrosine reversible transport via proton symport
   H+ [extracellular space] + L-tyrosine [extracellular space] ⇌ H+ [cytosol] + L-tyrosine [cytosol]

98. uracil transport in via proton symport
   H+ [extracellular space] + uracil [extracellular space] → H+ [cytosol] + uracil [cytosol]
   Genes: 585517.3.peg.1108 or 585517.3.peg.1544

99. Urea transport via facilitate diffusion
   Urea [extracellular space] ⇌ Urea [cytosol]

100. L-valine reversible transport via proton symport
   H+ [extracellular space] + L-valine [extracellular space] ⇌ H+ [cytosol] + L-valine [cytosol]
   Genes: 585517.3.peg.139 or 585517.3.peg.266

101. xanthine transport in via proton symport
   H+ [extracellular space] + Xanthine [extracellular space] → H+ [cytosol] + Xanthine [cytosol]
   Genes: 585517.3.peg.284

102. D-xylose reversible transport
   aldehydo-D-xylose [extracellular space] ⇌ aldehydo-D-xylose [cytosol]
   Genes: 585517.3.peg.1090

103. Major Facilitator(MFS) TCDB:2.A.18.6.3
   L-glutamate(1-) [extracellular space] + Sodium [extracellular space] → L-glutamate(1-) [cytosol] + Sodium [cytosol]
   Genes: 585517.3.peg.227

104. Major Facilitator(MFS) TCDB:2.A.1.14.6
   Chloride [extracellular space] ⇌ Chloride [cytosol]
   Genes: 585517.3.peg.781

105. Copper transport via ABC system, EC 3.6.3.4
   H2O [cytosol] + ATP [cytosol] + Cu2+ [extracellular space] → H+ [cytosol] + phosphate [cytosol] + ADP [cytosol] + Cu2+ [cytosol]
   Genes: 585517.3.peg.626 and 585517.3.peg.627

106. Copper export via ATPase, EC 3.6.3, 3.6.3.4
   H2O [cytosol] + ATP [cytosol] + Cu2+ [cytosol] → H+ [cytosol] + phosphate [cytosol] + ADP [cytosol] + Cu2+ [extracellular space]
   Genes: 585517.3.peg.626 and 585517.3.peg.627

107. magnesium transport via ABC system, EC 3.6.3.2
   H2O [cytosol] + ATP [cytosol] + magnesium [extracellular space] → H+ [cytosol] + phosphate [cytosol] + ADP [cytosol] + magnesium [cytosol]

108. magnesium transport in/out via permease (no H+)
   magnesium [cytosol] ⇌ magnesium [extracellular space]
   Genes: 585517.3.peg.282

109. nitrite transport in via proton symport, reversible
   H+ [extracellular space] + Nitrite [extracellular space] ⇌ H+ [cytosol] + Nitrite [cytosol]
   Genes: 585517.3.peg.923

110. nitrate transport in via nitrite antiport
   Nitrate [extracellular space] + Nitrite [cytosol] → Nitrite [extracellular space] + Nitrate [cytosol]
   Genes: HMPREF0535_1572

111. D-ribose transport out via ABC system
   H2O [cytosol] + ATP [cytosol] + D-ribose [cytosol] → H+ [cytosol] + phosphate [cytosol] + ADP [cytosol] + D-ribose [extracellular space]
   Genes: 585517.3.peg.1162

112. D-ribose transport via ABC system, EC 3.6.3.17
   H2O [cytosol] + ATP [cytosol] + D-ribose [extracellular space] → H+ [cytosol] + phosphate [cytosol] + ADP [cytosol] + D-ribose [cytosol]
   Genes: 585517.3.peg.1162

Genes: 585517.3.peg.1544, 585517.3.peg.1090, 585517.3.peg.1572, 585517.3.peg.1373, 585517.3.peg.626, 585517.3.peg.627, 585517.3.peg.702, 585517.3.peg.282, 585517.3.peg.1672, 585517.3.peg.503, 585517.3.peg.1162, 585517.3.peg.803, 585517.3.peg.1111, 585517.3.peg.129, 585517.3.peg.5, 585517.3.peg.1161, 585517.3.peg.1435, 585517.3.peg.757, 585517.3.peg.502, 585517.3.peg.707, 585517.3.peg.227, 585517.3.peg.1573, 585517.3.peg.209, 585517.3.peg.998, 585517.3.peg.139, 585517.3.peg.266, 585517.3.peg.951, 585517.3.peg.20, 585517.3.peg.21, 585517.3.peg.753, 585517.3.peg.695, 585517.3.peg.1578, 585517.3.peg.1580, 585517.3.peg.1772, 585517.3.peg.47, 585517.3.peg.1773, 585517.3.peg.317, 585517.3.peg.751, 585517.3.peg.123, 585517.3.peg.611, 585517.3.peg.923, HMPREF0535_1572, 585517.3.peg.28, 585517.3.peg.29, 585517.3.peg.30, 585517.3.peg.31, 585517.3.peg.101, 585517.3.peg.102, 585517.3.peg.103, 585517.3.peg.104, 585517.3.peg.1397, 585517.3.peg.120, 585517.3.peg.121, 585517.3.peg.1108, 585517.3.peg.284, 585517.3.peg.1604, 585517.3.peg.1605, 585517.3.peg.1606, 585517.3.peg.1121, 585517.3.peg.1122, 585517.3.peg.289, 585517.3.peg.290, 585517.3.peg.582, 585517.3.peg.741, 585517.3.peg.781

Subsystem: Transport, extracellular